AGORA2 Streptococcus agalactiae MRI Z1 203: genome-scale metabolic model of Streptococcus agalactiae MRI Z1 203 (version 2.01)
AGORA2 reconstructs the metabolism of human-associated microbes: drafts from KBase/ModelSEED refined with the DEMETER pipeline (Heinken et al. 2023, PMID 36658342).

The model has 2206 reactions, 1973 metabolites and 900 genes. Metabolites by compartment: cytosol 1507, extracellular space 466.

Subsystems (reactions, genes):
- Exchange/demand reaction: 480, 122
- Transport, extracellular: 474, 135
- Drug metabolism: 174, 3
- Glycerophospholipid metabolism: 134, 42
- Fatty acid synthesis: 120, 9
- Nucleotide interconversion: 66, 47
- Cell wall biosynthesis: 60, 33
- Glycolysis/gluconeogenesis: 34, 46
- Folate metabolism: 29, 28
- Xenobiotics metabolism: 27, 21
- Methionine and cysteine metabolism: 24, 32
- Pyruvate metabolism: 23, 37
- Pyrimidine synthesis: 22, 21
- Arginine and proline metabolism: 19, 24
- Pentose phosphate pathway: 19, 35
- Starch and sucrose metabolism: 19, 12
- Ubiquinone and other terpenoid-quinone biosynthesis: 18, 1
- Pentose and glucuronate interconversions: 18, 23
- Aminosugar metabolism: 18, 31
- Peptide metabolism: 18, 3
- Glycine, serine, alanine, and threonine metabolism: 17, 18
- Fructose and mannose metabolism: 16, 24
- Flavonoid, isoflavonoid, and polyphenol metabolism: 16, 12
- Purine catabolism: 14, 16
- Reactions with no subsystem: 14, 18
- NAD metabolism: 14, 17
- Vitamin B2 metabolism: 13, 15
- Histidine metabolism: 13, 6
- Pyrimidine catabolism: 12, 13
- Valine, leucine, and isoleucine metabolism: 12, 6
- Fatty acid oxidation: 11, 11
- Purine synthesis: 11, 11
- Phenylalanine metabolism: 11, 16
- CoA synthesis: 10, 11
- Vitamin B12 metabolism: 10, 0
- Thiamine metabolism: 10, 17
- Propanoate metabolism: 9, 17
- Terpenoid backbone biosynthesis: 9, 7
- Alanine and aspartate metabolism: 8, 8
- Galactose metabolism: 8, 9
- Miscellaneous: 8, 11
- Vitamin B6 metabolism: 7, 7
- Beta-alanine metabolism: 7, 11
- Heme synthesis: 7, 1
- Squalene and cholesterol synthesis: 7, 14
- Tryptophan metabolism: 6, 6
- Lysine metabolism: 6, 5
- Glutamate metabolism: 6, 6
- Glyoxylate and dicarboxylate metabolism: 6, 7
- Inositol phosphate metabolism: 6, 5
- Butanoate metabolism: 5, 10
- Sulfur metabolism: 5, 11
- Glutathione metabolism: 5, 7
- Cholesterol metabolism: 5, 4
- Urea cycle: 5, 5
- Nucleotide salvage pathway: 4, 8
- Nucleotide sugar metabolism: 4, 9
- Bile acid metabolism: 4, 7
- Tetrahydrobiopterin metabolism: 4, 4
- O-glycan degradation: 4, 1
- Vitamin A metabolism: 4, 6
- Tyrosine metabolism: 3, 9
- Geraniol degradation: 3, 5
- Fatty acid biosynthesis: 3, 1
- Benzoate degradation: 2, 3
- Zeatin biosynthesis: 2, 2
- Toluene degradation: 2, 2
- Aminobenzoate degradation: 2, 2
- Plant polysaccharide degradation: 2, 2
- N-glycan degradation: 2, 1
- Ascorbate and aldarate metabolism: 2, 4
- Biotin metabolism: 2, 5
- Atrazine degradation: 2, 4
- C5-branched dibasic acid metabolism: 2, 4
- tRNA Charging: 2, 1
- Lipopolysaccharide biosynthesis: 2, 3
- Histone phosphorylation: 2, 4
- Limonene and pinene degradation: 2, 2
- Unassigned: 2, 6
- Selenoamino acid metabolism: 2, 4
- ROS detoxification: 2, 2
- Taurine and hypotaurine metabolism: 2, 4
- Others: 2, 5
- Carbon fixation pathways in prokaryotes: 1, 1
- Steroid metabolism: 1, 1
- Biosynthesis of siderophore group nonribosomal peptides: 1, 3
- Primary amine metabolism: 1, 3
- Citric acid cycle: 1, 2
- Cyanoamino acid metabolism: 1, 3
- Oxidative phosphorylation: 1, 2
- Lipoate metabolism: 1, 2
- CoA catabolism: 1, 1
- Bile acid synthesis: 1, 3